Pathogenic Escherichia coli infection - Escherichia sp. F1
KEGG pathway esf05130
Organism: Escherichia sp. F1 (Prokaryotes > Bacteria > Enterobacteria > Escherichia)
Derived from the reference map by orthology, which does not show that the pathway is active here.
Only part of this genome's gene assignments is listed here.
Class: Human Diseases > Infectious disease: bacterial

Genes
  gapA (ACK8NJ_10330): glyceraldehyde 3-phosphate dehydrogenase (phosphorylating) [K00134; EC 1.2.1.12]
  gap (ACK8NJ_12180): glyceraldehyde 3-phosphate dehydrogenase (phosphorylating) [K00134; EC 1.2.1.12]
  sctI (ACK8NJ_04695): type III secretion system protein [K22487]
